A KEGG organism pathway
Organism: Nitrosomonas sp. Is79A3 (Prokaryotes > Bacteria > Betaproteobacteria > Nitrosomonas)
Derived from the reference map by orthology, which does not show that the pathway is active here.
Only part of this genome's gene assignments is listed here.

[Reaction sequence 1 (genes listed for only part of it)]
(1) Tetrahydrofolate <=> 5,10-Methylenetetrahydrofolate. 5,10-Methylenetetrahydrofolate + Glycine + H2O <=> Tetrahydrofolate + L-Serine (R00945, EC 2.1.2.1). Catalysed by glycine hydroxymethyltransferase: Nit79A3_0161.
(2) 5,10-Methylenetetrahydrofolate <=> 5,10-Methenyltetrahydrofolate. 5,10-Methylenetetrahydrofolate + NADP+ <=> 5,10-Methenyltetrahydrofolate + NADPH (R01220, EC 1.5.1.5). Catalysed by methylenetetrahydrofolate dehydrogenase (NADP+) / methenyltetrahydrofolate cyclohydrolase: Nit79A3_1908.
(3) 5,10-Methenyltetrahydrofolate <=> 10-Formyltetrahydrofolate. 5,10-Methenyltetrahydrofolate + H2O <=> 10-Formyltetrahydrofolate + H+ (R01655, EC 3.5.4.9). Catalysed by methylenetetrahydrofolate dehydrogenase (NADP+) / methenyltetrahydrofolate cyclohydrolase: Nit79A3_1908.
(4) 10-Formyltetrahydrofolate <=> Tetrahydrofolate. Reaction R00943.

[Reaction sequence 2 (genes listed for only part of it)]
(1) L-Methionine => S-Adenosyl-L-methionine. Orthophosphate + Diphosphate + S-Adenosyl-L-methionine <=> ATP + L-Methionine + H2O (R00177, EC 2.5.1.6). Catalysed by S-adenosylmethionine synthetase: Nit79A3_1912, Nit79A3_3021.
(2) S-Adenosyl-L-methionine => S-Adenosyl-L-homocysteine. Reaction R04858.
(3) S-Adenosyl-L-homocysteine => L-Homocysteine. S-Adenosyl-L-homocysteine + H2O <=> Adenosine + L-Homocysteine (R00192, EC 3.13.2.1). Catalysed by adenosylhomocysteinase: Nit79A3_1911.
(4) L-Serine + L-Homocysteine => L-Cystathionine. Reaction R01290.

[Further reactions]
  5-Methyltetrahydrofolate <=> Tetrahydrofolate. 5-Methyltetrahydrofolate + L-Homocysteine <=> Tetrahydrofolate + L-Methionine (R00946, EC 2.1.1.13). Catalysed by 5-methyltetrahydrofolate--homocysteine methyltransferase: Nit79A3_2732.
  Tetrahydrofolate <=> 5,10-Methylenetetrahydrofolate. [Protein]-S8-aminomethyldihydrolipoyllysine + Tetrahydrofolate <=> Dihydrolipoylprotein + 5,10-Methylenetetrahydrofolate + Ammonia (R04125, EC 2.1.2.10). Catalysed by glycine cleavage system T protein (aminomethyltransferase): Nit79A3_1222.
  5,10-Methylenetetrahydrofolate <=> Dihydrofolate. dUMP + 5,10-Methylenetetrahydrofolate <=> Dihydrofolate + dTMP (R02101, EC 2.1.1.45). Catalysed by thymidylate synthase: Nit79A3_1791.
  Dihydrofolate <=> Tetrahydrofolate. Tetrahydrofolate + NAD+ <=> Dihydrofolate + NADH + H+ (R00936, EC 1.5.1.3). Catalysed by dihydrofolate reductase: Nit79A3_1790.
  Dihydrofolate <=> Tetrahydrofolate. Tetrahydrofolate + NADP+ <=> Dihydrofolate + NADPH + H+ (R00939, EC 1.5.1.3). Catalysed by dihydrofolate reductase: Nit79A3_1790.
  5,10-Methylenetetrahydrofolate => 5-Methyltetrahydrofolate. 5-Methyltetrahydrofolate + NAD+ <=> 5,10-Methylenetetrahydrofolate + NADH + H+ (R07168, EC 1.5.1.54). Catalysed by methylenetetrahydrofolate reductase (NADH): Nit79A3_1910.
  5,10-Methenyltetrahydrofolate => Folinic acid. Folinic acid <=> 5,10-Methenyltetrahydrofolate + H2O (R02300, EC 2.1.2.10). Catalysed by glycine cleavage system T protein (aminomethyltransferase): Nit79A3_1222.
  Folinic acid => 5,10-Methenyltetrahydrofolate. ATP + Folinic acid + H+ <=> ADP + Orthophosphate + 5,10-Methenyltetrahydrofolate (R02301, EC 6.3.3.2). Catalysed by 5-formyltetrahydrofolate cyclo-ligase: Nit79A3_0905.
  5,10-Methenyltetrahydrofolate => Tetrahydrofolate. 5'-Phosphoribosylglycinamide + 5,10-Methenyltetrahydrofolate + H2O <=> 5'-Phosphoribosyl-N-formylglycinamide + Tetrahydrofolate (R04326, EC 2.1.2.2). Catalysed by phosphoribosylglycinamide formyltransferase 1: Nit79A3_0522.
  10-Formyltetrahydrofolate <=> Tetrahydrofolate. 10-Formyltetrahydrofolate + 5'-Phosphoribosylglycinamide <=> Tetrahydrofolate + 5'-Phosphoribosyl-N-formylglycinamide (R04325, EC 2.1.2.2). Catalysed by phosphoribosylglycinamide formyltransferase 1: Nit79A3_0522.
  10-Formyltetrahydrofolate <=> Tetrahydrofolate. 10-Formyltetrahydrofolate + 1-(5'-Phosphoribosyl)-5-amino-4-imidazolecarboxamide <=> Tetrahydrofolate + 1-(5'-Phosphoribosyl)-5-formamido-4-imidazolecarboxamide (R04560, EC 2.1.2.3). Catalysed by phosphoribosylaminoimidazolecarboxamide formyltransferase / IMP cyclohydrolase: Nit79A3_2208.
  Folate => Tetrahydrofolate. Tetrahydrofolate + 2 NAD+ <=> Folate + 2 NADH + 2 H+ (R00937, EC 1.5.1.3). Catalysed by dihydrofolate reductase: Nit79A3_1790.
  Folate => Tetrahydrofolate. Tetrahydrofolate + 2 NADP+ <=> Folate + 2 NADPH + 2 H+ (R00940, EC 1.5.1.3). Catalysed by dihydrofolate reductase: Nit79A3_1790.
  Folate <=> Dihydrofolate. Dihydrofolate + NAD+ <=> Folate + NADH + H+ (R02235, EC 1.5.1.3). Catalysed by dihydrofolate reductase: Nit79A3_1790.
  Folate <=> Dihydrofolate. Dihydrofolate + NADP+ <=> Folate + NADPH + H+ (R02236, EC 1.5.1.3). Catalysed by dihydrofolate reductase: Nit79A3_1790.

[Other genes on the map]
  Nit79A3_1224: glycine dehydrogenase (decarboxylating) subunit 1 [K00282; EC 1.4.4.2]
  Nit79A3_1226: glycine dehydrogenase (decarboxylating) subunit 2 [K00283; EC 1.4.4.2]
  Nit79A3_1949: dihydrolipoamide dehydrogenase [K00382; EC 1.8.1.4]
  Nit79A3_3046: FAD-dependent pyridine nucleotide-disulfide oxidoreductase [K00382; EC 1.8.1.4]
  Nit79A3_3071: dihydrolipoamide dehydrogenase [K00382; EC 1.8.1.4]

The pathway described above: One carbon pool by folate - Nitrosomonas sp. Is79A3
KEGG pathway nii00670
Class: Metabolism > Metabolism of cofactors and vitamins

[Modules complete in this genome]
  Tetrahydrofolate biosynthesis, GTP => THF (M00126)
  Glycine cleavage system (M00621)
